SRR9205931.asm1 (Gibbons-Lab/2021_microbiome_course_data): Histidine metabolism
Organism: an organism or community that the file does not name
18 reactions and 19 genes.
The model file names no subsystems; reactions are grouped by the subsystem or pathway that their identifiers have in BiGG, VMH, KEGG or MetaCyc, so a group may be only a fragment of its pathway.

reaction | equation | compartment | EC | gene rule | PMID
N Formyl L glutamate amidohydrolase | N-Formyl-L-glutamate + H2O → Formate + L-Glutamate + H+ | cytosol | - | - | -
Histidinol-phosphate transaminase | L-Glutamate + 3-(Imidazol-4-yl)-2-oxopropyl phosphate → 2-Oxoglutarate + L-Histidinol phosphate | cytosol | 2.6.1.9 | k141_19_3 or k141_56_216 or k141_74_113 | -
Histidinol-phosphatase | H2O + L-Histidinol phosphate → L-Histidinol + Phosphate | cytosol | 3.1.3.15 | k141_14_109 or k141_56_217 or k141_73_98 | -
Histidinol dehydrogenase, cytosol | H2O + L-Histidinol + 2 Nicotinamide adenine dinucleotide → 3 H+ + L-Histidine + 2 Nicotinamide adenine dinucleotide - reduced | cytosol | 1.1.1.23 | k141_56_215 | -
Histidase r | L-Histidine → Ammonium + Urocanate | cytosol | 4.3.1.3 | k141_71_115 | -
Urocanase | H2O + Urocanate → 4-Imidazolone-5-propanoate | cytosol | 4.2.1.49 | k141_71_119 | -
Imidazolonepropionase | 4-Imidazolone-5-propanoate + H2O → N-Formimidoyl-L-glutamate | cytosol | 3.5.2.7 | k141_71_117 | -
Formimidoyltransferase cyclodeaminase | N-Formimidoyl-L-glutamate + 5,6,7,8-Tetrahydrofolate → 5-Formiminotetrahydrofolate + L-Glutamate | cytosol | 2.1.2.5, 4.3.1.4 | k141_71_118 | -
Histidinol dehydrogenase | H2O + L-Histidinol + 2 Nicotinamide adenine dinucleotide → 3 H+ + L-Histidine + 2 Nicotinamide adenine dinucleotide - reduced | cytosol | 1.1.1.23 | k141_56_215 | -
Histidinol dehydrogenase step (Histidinal forming) | L-Histidinol + Nicotinamide adenine dinucleotide ⇌ H+ + L-histidinal + Nicotinamide adenine dinucleotide - reduced | cytosol | - | k141_56_215 | -
Histidinol dehydrogenase (histidine forming) | H2O + L-histidinal + Nicotinamide adenine dinucleotide → 2 H+ + L-Histidine + Nicotinamide adenine dinucleotide - reduced | cytosol | - | k141_56_215 | -
Phosphoribosylpyrophosphate synthetase | ATP + Alpha-D-Ribose 5-phosphate ⇌ AMP + H+ + 5-Phospho-alpha-D-ribose 1-diphosphate | cytosol | 2.7.6.1 | k141_11_28 or k141_39_137 | -
ATP phosphoribosyltransferase | ATP + 5-Phospho-alpha-D-ribose 1-diphosphate → Diphosphate + 1-(5-Phosphoribosyl)-ATP | cytosol | 2.4.2.17 | k141_56_214 | -
Phosphoribosyl-ATP pyrophosphatase | H2O + 1-(5-Phosphoribosyl)-ATP → H+ + Diphosphate + 1-(5-Phosphoribosyl)-AMP | cytosol | 3.6.1.31 | k141_56_215 or k141_66_91 or k141_73_17 | -
Phosphoribosyl-AMP cyclohydrolase | H2O + 1-(5-Phosphoribosyl)-AMP → 1-(5-Phosphoribosyl)-5-[(5-phosphoribosylamino)methylideneamino]imidazole-4-carboxamide | cytosol | 3.5.4.19 | k141_56_215 or k141_66_91 | -
1-(5-phosphoribosyl)-5-[(5-phosphoribosylamino)methylideneamino)imidazole-4-carboxamide isomerase | 1-(5-Phosphoribosyl)-5-[(5-phosphoribosylamino)methylideneamino]imidazole-4-carboxamide ⇌ 5-[(5-phospho-1-deoxyribulos-1-ylamino)methylideneamino]-1-(5-phosphoribosyl)imidazole-4-carboxamide | cytosol | 5.3.1.16 | k141_66_92 or k141_66_93 | -
Imidazole-glycerol-3-phosphate synthase | L-Glutamine + 5-[(5-phospho-1-deoxyribulos-1-ylamino)methylideneamino]-1-(5-phosphoribosyl)imidazole-4-carboxamide → 5-Amino-1-(5-Phospho-D-ribosyl)imidazole-4-carboxamide + D-erythro-1-(Imidazol-4-yl)glycerol 3-phosphate + L-Glutamate + H+ | cytosol | 2.4.2.-, 4.1.3.- | k141_66_92 or k141_66_94 or (k141_66_92 and k141_66_94) | -
Imidazoleglycerol-phosphate dehydratase | D-erythro-1-(Imidazol-4-yl)glycerol 3-phosphate → H2O + 3-(Imidazol-4-yl)-2-oxopropyl phosphate | cytosol | 4.2.1.19 | k141_56_217 | -